One subsystem of AGORA2 Escherichia coli B093, a genome-scale metabolic model of Escherichia coli B093, version 2.01: 86 reactions and 76 genes.

1. 2,3-Cyclic UMP 3-nucleotidohydrolase, EC 3.1.4.16
   2,3-cyclic UMP(1-) + Water → 3-UMP(2-) + proton  (cytosol)
   Genes: ESNG_RS17705

2. 2,3-Cyclic CMP 3-nucleotidohydrolase, EC 3.1.4.16
   2,3-Cyclic CMP + Water → 3-cmp + proton  (cytosol)
   Genes: ESNG_RS17705

3. 2,3-Cyclic AMP 3-nucleotidohydrolase, EC 3.1.4.16
   2,3-Cyclic AMP + Water → 3-AMP(2-) + proton  (cytosol)
   Genes: ESNG_RS17705

4. 2,3-Cyclic GMP 3-nucleotidohydrolase, EC 3.1.4.16
   2,3-Cyclic GMP + Water → 3-GMP + proton  (cytosol)
   Genes: ESNG_RS17705

5. Adenylate Kinase, EC 2.7.4.3
   AMP + ATP ⇌ 2 ADP  (cytosol)
   Genes: 550674.3.3324_17.peg

6. Adentylate Kinase (GTP), EC 2.7.4.10, 2.7.4.4
   AMP + GTP ⇌ ADP + GDP  (cytosol)
   Genes: 550674.3.3324_17.peg

7. Adenylate Cyclase, EC 4.6.1.1
   ATP → 3,5-cyclic AMP(1-) + Diphosphate  (cytosol)
   Genes: (WP_000281696.1 or ESNG_RS22800 or ESNG_RS05775) or (ESNG_RS22800 or WP_000281696.1 or ESNG_RS05775)

8. 3, 5-Cyclic-Nucleotide Phosphodiesterase, EC 3.1.4.17, 3.1.4.53
   3,5-cyclic AMP(1-) + Water → AMP + proton  (cytosol)
   Genes: ESNG_RS22700

9. ADPribose Diphosphatase, EC 3.6.1.13
   ADPribose + Water → AMP + 2 proton + alpha-D-Ribose 5-phosphate  (cytosol)
   Genes: ESNG_RS22710 or WP_000917117.1

10. AMP nucleosidase, EC 3.2.2.4
   AMP + Water → Adenine + alpha-D-Ribose 5-phosphate  (cytosol)
   Genes: ESNG_RS13650 or WP_001060233.1

11. adenine deaminase, EC 3.5.4.2
   Adenine + Water + proton → Hypoxanthine + Ammonium  (cytosol)
   Genes: WP_001065683.1 or ESNG_RS00675

12. hypoxanthine dehydrogenase, EC 1.17.1.4
   Water + Hypoxanthine + Nicotinamide adenine dinucleotide → proton + Nicotinamide adenine dinucleotide - reduced + Xanthine  (cytosol)
   Genes: ESNG_RS19325 or ESNG_RS19320 or ESNG_RS19315

13. Purine-Nucleoside Phosphorylase (Xanthosine), EC 2.4.2.-, 2.4.2.1
   hydrogenphosphate + xanthosine ⇌ alpha-D-Ribose 1-phosphate + Xanthine  (cytosol)
   Genes: ESNG_RS18425 or ESNG_RS06290 or (WP_000224879.1 or WP_000283878.1)

14. Purine-Nucleoside Phosphorylase (Adenosine), EC 2.4.2.1
   Adenosine + hydrogenphosphate ⇌ Adenine + alpha-D-Ribose 1-phosphate  (cytosol)
   Genes: ESNG_RS18425 or ESNG_RS06290 or (WP_000283878.1 or WP_000224879.1)

15. Ap4A hydrolase, EC 3.6.1.41
   P(1),P(4)-bis(5-adenosyl) tetraphosphate(4-) + Water → 2 ADP + 2 proton  (cytosol)
   Genes: ESNG_RS18760

16. 3, 5-Bisphosphate Nucleotidase, EC 3.1.3.7, 3.1.3.97
   Water + adenosine 3,5-bismonophosphate(4-) → AMP + hydrogenphosphate  (cytosol)
   Genes: ESNG_RS17710

17. 3,5-Cyclic-nucleotide 5-nucleotidohydrolase
   3,5-Cyclic nucleotide + Water ⇌ Nucleoside 5-phosphate  (cytosol)
   Genes: ESNG_RS22700

18. ATPcytidine 5-Phosphotransferase, EC 2.7.1.213, 2.7.1.48
   ATP + Cytidine → ADP + CMP + proton  (cytosol)
   Genes: ESNG_RS11295 or WP_001295424.1 or (ESNG_RS19575 or WP_001361316.1)

19. cytidine kinase (GTP), EC 2.7.1.213, 2.7.1.48
   Cytidine + GTP → CMP + GDP + proton  (cytosol)
   Genes: ESNG_RS11295 or WP_001295424.1 or (ESNG_RS19575 or WP_001361316.1)

20. Cytidylate Kinase (CMP), EC 2.7.4.14, 2.7.4.25
   ATP + CMP ⇌ ADP + CDP  (cytosol)
   Genes: WP_000125016.1 or ESNG_RS16425

21. adenylate kinase (CTP)
   AMP + CTP ⇌ ADP + CDP  (cytosol)
   Genes: 550674.3.3324_17.peg

22. Nucleoside-Diphosphate Kinase (ATP:CDP), EC 2.7.4.6
   ATP + CDP ⇌ ADP + CTP  (cytosol)
   Genes: ESNG_RS10710 or WP_000963841.1

23. dCTP deaminase, EC 3.5.4.13
   CTP + Water + proton → Ammonium + UTP  (cytosol)
   Genes: ESNG_RS11300 or WP_001234777.1

24. CTP Synthase (NH3), EC 6.3.4.2
   ATP + Ammonium + UTP → ADP + CTP + 2 proton + hydrogenphosphate  (cytosol)
   Genes: ESNG_RS19690 or (WP_000207669.1 or ESNG_RS23355)

25. ribonucleoside-triphosphate reductase (CTP), EC 1.17.4.2
   CTP + Reduced thioredoxin → dCTP + Water + Oxidized thioredoxin  (cytosol)
   Genes: ESNG_RS17825

26. adenylate kinase (dCTP)
   AMP + dCTP ⇌ ADP + dCDP  (cytosol)
   Genes: 550674.3.3324_17.peg

27. Cytidylate Kinase (dCMP), EC 2.7.4.13, 2.7.4.14, 2.7.4.25
   ATP + dCMP ⇌ ADP + dCDP  (cytosol)
   Genes: ESNG_RS16425 or WP_000125016.1

28. Nucleoside-Diphosphate Kinase (ATP:dCDP), EC 2.7.4.6
   ATP + dCDP ⇌ ADP + dCTP  (cytosol)
   Genes: ESNG_RS10710 or WP_000963841.1

29. dCTP deaminase, EC 3.5.4.13
   dCTP + Water + proton → dUTP + Ammonium  (cytosol)
   Genes: WP_001234777.1 or ESNG_RS11300

30. adenylate kinase (dUTP)
   AMP + dUTP ⇌ ADP + dUDP  (cytosol)
   Genes: 550674.3.3324_17.peg

31. Nucleoside-Diphosphate Kinase (ATP:dUDP), EC 2.7.4.6
   ATP + dUDP ⇌ ADP + dUTP  (cytosol)
   Genes: ESNG_RS10710 or WP_000963841.1

32. ATP:dUMP Phosphotransferase, EC 3.2.1.18
   ATP + dUMP ⇌ ADP + dUDP  (cytosol)
   Genes: ESNG_RS14715 or ESNG_RS11980 or WP_001295237.1

33. UTPcytidine 5-phosphotransferase, EC 2.7.1.48
   Cytidine + UTP → CMP + proton + UDP  (cytosol)
   Genes: ESNG_RS11295 or WP_001295424.1 or (WP_001361316.1 or ESNG_RS19575)

34. Nucleoside-Diphosphate Kinase (ATP:UDP), EC 2.7.4.6
   ATP + UDP ⇌ ADP + UTP  (cytosol)
   Genes: 550674.3.2765_16.peg

35. ribonucleoside-triphosphate reductase (UTP), EC 1.17.4.2
   Reduced thioredoxin + UTP → dUTP + Water + Oxidized thioredoxin  (cytosol)
   Genes: ESNG_RS17825

36. Uridine triphosphate:AMP phosphotransferase, EC 2.7.4.10
   AMP + UTP ⇌ ADP + UDP  (cytosol)
   Genes: 550674.3.3324_17.peg

37. Ribonucleoside-Diphosphate Reductase (CDP), EC 1.17.4.1
   CDP + Reduced thioredoxin → dCDP + Water + Oxidized thioredoxin  (cytosol)
   Genes: ESNG_RS12170 or (ESNG_RS20205 and ESNG_RS20200 and ESNG_RS20210) or ESNG_RS12165

38. Deoxyguanylate Kinase (dGMP:ATP), EC 2.7.4.12, 2.7.4.13, 2.7.4.8
   ATP + dGMP ⇌ ADP + dGDP  (cytosol)
   Genes: (ESNG_RS14715 or ESNG_RS11980 or WP_001295237.1) or (WP_001295237.1 or ESNG_RS11980 or ESNG_RS14715)

39. adenylate kinase (dGTP)
   AMP + dGTP ⇌ ADP + dGDP  (cytosol)
   Genes: 550674.3.3324_17.peg

40. Nucleoside-Diphosphate Kinase (ATP:dGDP), EC 2.7.4.6
   ATP + dGDP ⇌ ADP + dGTP  (cytosol)
   Genes: ESNG_RS10710 or WP_000963841.1

41. Nucleoside triphosphate tripolyhydrolase, EC 3.1.5.1
   dGTP + Water → Deoxyguanosine + triphosphate(5-)  (cytosol)
   Genes: WP_000057070.1

42. adenylate kinase (Inorganic triphosphate), EC 2.7.4.3
   AMP + triphosphate(5-) ⇌ ADP + Diphosphate  (cytosol)
   Genes: ESNG_RS08025 or WP_001313630.1

43. Deoxyuridine Kinase (ATP:Deoxyuridine), EC 2.7.1.145, 2.7.1.21
   ATP + Deoxyuridine → ADP + dUMP + proton  (cytosol)
   Genes: (WP_000068076.1 or ESNG_RS01175) or WP_001173673.1

44. Thymidylate Synthase, EC 2.1.1.45
   dUMP + 5,10-Methylenetetrahydrofolate → 7,8-Dihydrofolate + dTMP  (cytosol)
   Genes: 550674.3.913_20.peg

45. DTMP Kinase, EC 2.7.4.12, 2.7.4.13, 2.7.4.9
   ATP + dTMP → ADP + dTDP  (cytosol)
   Genes: WP_001257007.1 or ESNG_RS17270

46. adenylate kinase (dTTP)
   AMP + dTTP ⇌ ADP + dTDP  (cytosol)
   Genes: 550674.3.3324_17.peg

47. Nucleoside-Diphosphate Kinase (ATP:dTDP), EC 2.7.4.6
   ATP + dTDP ⇌ ADP + dTTP  (cytosol)
   Genes: ESNG_RS10710 or WP_000963841.1

48. Deoxyuridine Phosphorylase, EC 2.4.2.1, 2.4.2.2, 2.4.2.3, 2.4.2.4
   Deoxyuridine + hydrogenphosphate ⇌ 2-Deoxy-D-ribose 1-phosphate + uracil  (cytosol)
   Genes: ESNG_RS18425 or (WP_000224879.1 or WP_000283878.1)

49. guanosine-5-triphosphate,3-diphosphate diphosphatase, EC 3.6.1.40
   Guanosine 3-diphosphate 5-triphosphate + Water → proton + hydrogenphosphate + Guanosine 3,5-bis(diphosphate)  (cytosol)
   Genes: WP_001361911.1 or ESNG_RS02615

50. guanosine-3,5-bis(diphosphate) 3-diphosphatase, EC 3.1.7.2
   Water + Guanosine 3,5-bis(diphosphate) → GDP + Diphosphate  (cytosol)
   Genes: ESNG_RS19670 or ESNG_RS11990

51. Inosine hydrolase, EC 3.2.2.8
   Water + Inosine → Hypoxanthine + D-ribose  (cytosol)
   Genes: ESNG_RS10010 or ESNG_RS13490

52. Nucleoside-Diphosphate Kinase (ATP:GDP), EC 2.7.4.6
   ATP + GDP ⇌ ADP + GTP  (cytosol)
   Genes: ESNG_RS10710 or WP_000963841.1

53. Nucleoside-Diphosphate Kinase (ATP:DIDP), EC 2.7.4.6
   ATP + dIDP ⇌ ADP + dITP(4-)  (cytosol)
   Genes: WP_000963841.1

54. ATP:nucleoside-phosphate phosphotransferase
   ATP + Nucleoside phosphate ⇌ ADP + Nucleoside diphosphate  (cytosol)
   Genes: ESNG_RS11980 or WP_001295237.1 or ESNG_RS14715

55. 5-Nucleotidase (dAMP), EC 3.1.3.5, 3.1.3.89
   dAMP(2-) + Water → 2-deoxyadenosine + hydrogenphosphate  (cytosol)
   Genes: ESNG_RS02860 or ESNG_RS08055 or ESNG_RS07720 or ESNG_RS07715

56. Deoxyadenosine Deaminase, EC 3.5.4.4
   2-deoxyadenosine + Water + proton → Deoxyinosine + Ammonium  (cytosol)
   Genes: ESNG_RS15190 or WP_000567471.1

57. 5-Nucleotidase (AMP), EC 3.1.3.5
   AMP + Water → Adenosine + hydrogenphosphate  (cytosol)
   Genes: ESNG_RS08055 or ESNG_RS07720 or ESNG_RS02860 or ESNG_RS07715

58. Adenosine Kinase, EC 2.7.1.20, 2.7.1.74
   Adenosine + ATP → ADP + AMP + proton  (cytosol)
   Genes: ESNG_RS04530 or WP_001269506.1

59. 5-Nucleotidase (dGMP), EC 3.1.3.5, 3.1.3.89
   dGMP + Water → Deoxyguanosine + hydrogenphosphate  (cytosol)
   Genes: ESNG_RS07715 or ESNG_RS02860 or ESNG_RS07720 or ESNG_RS08055

60. 3, 5-Cyclic-Nucleotide Phosphodiesterase, EC 3.1.4.17, 3.1.4.35
   3,5-cyclic GMP(1-) + Water → GMP + proton  (cytosol)
   Genes: ESNG_RS22700

61. Guanylate Kinase (GMP:ATP), EC 2.7.4.8
   ATP + GMP ⇌ ADP + GDP  (cytosol)
   Genes: (ESNG_RS11980 or WP_001295237.1 or ESNG_RS14715) or (ESNG_RS11980 or WP_001295237.1 or ESNG_RS14715)

62. guanylate kinase (GMPdATP), EC 2.7.4.8
   dATP + GMP ⇌ dADP + GDP  (cytosol)
   Genes: ESNG_RS11980 or WP_001295237.1 or ESNG_RS14715

63. adenylate kinase (dATP)
   AMP + dATP ⇌ ADP + dADP  (cytosol)
   Genes: 550674.3.3324_17.peg

64. Nucleoside-Diphosphate Kinase (ATP:dADP), EC 2.7.4.6
   ATP + dADP ⇌ ADP + dATP  (cytosol)
   Genes: ESNG_RS10710 or WP_000963841.1

65. ATP:AMP Phosphotransferase Ec:2.7.4.11
   ATP + dAMP(2-) ⇌ ADP + dADP  (cytosol)
   Genes: ESNG_RS08025 or WP_001313630.1

66. GMP Reductase, EC 1.7.1.7
   GMP + 2 proton + Nicotinamide adenine dinucleotide phosphate - reduced → IMP + Nicotinamide adenine dinucleotide phosphate + Ammonium  (cytosol)
   Genes: 550674.3.4069.peg

67. Adenylosuccinate Synthase, EC 6.3.4.4
   L-aspartate + GTP + IMP → N6-(1,2-Dicarboxyethyl)-AMP + GDP + 2 proton + hydrogenphosphate  (cytosol)
   Genes: 550674.3.1999.peg

68. IMP Dehydrogenase, EC 1.1.1.205
   Water + IMP + Nicotinamide adenine dinucleotide → proton + Nicotinamide adenine dinucleotide - reduced + Xanthosine 5-phosphate  (cytosol)
   Genes: 550674.3.2751_19.peg

69. GMP Synthase, EC 6.3.5.2
   ATP + L-glutamine + Water + Xanthosine 5-phosphate → AMP + L-glutamate + GMP + 2 proton + Diphosphate  (cytosol)
   Genes: 550674.3.2752_17.peg

70. 5-Nucleotidase (GMP), EC 3.1.3.5
   GMP + Water → Guanosine + hydrogenphosphate  (cytosol)
   Genes: ESNG_RS08055 or ESNG_RS07720 or ESNG_RS02860 or ESNG_RS07715

71. Guanosine ribohydrolase, EC 3.2.2.1
   Guanosine + Water → Guanine + D-ribose  (cytosol)
   Genes: ESNG_RS13490 or ESNG_RS10010

72. guanosine kinase, EC 2.7.1.73
   ATP + Guanosine → ADP + GMP + proton  (cytosol)
   Genes: ESNG_RS08040

73. Guanosine Aminohydrolase, EC 3.5.4.15
   Guanosine + Water + proton ⇌ Ammonium + xanthosine  (cytosol)
   Genes: ESNG_RS01295

74. Xanthosine hydrolase, EC 3.2.2.8
   Water + xanthosine → D-ribose + Xanthine  (cytosol)
   Genes: ESNG_RS13490 or ESNG_RS10010

75. 5-Nucleotidase (XMP), EC 3.1.3.5
   Water + Xanthosine 5-phosphate → hydrogenphosphate + xanthosine  (cytosol)
   Genes: ESNG_RS07715 or ESNG_RS02860 or ESNG_RS08055 or ESNG_RS07720

76. Ribonucleoside-Diphosphate Reductase (ADP), EC 1.17.4.1
   ADP + Reduced thioredoxin → dADP + Water + Oxidized thioredoxin  (cytosol)
   Genes: ESNG_RS12170 or (ESNG_RS20200 and ESNG_RS20210 and ESNG_RS20205) or ESNG_RS12165

77. Ribonucleoside-Diphosphate Reductase (GDP), EC 1.17.4.1
   GDP + Reduced thioredoxin → dGDP + Water + Oxidized thioredoxin  (cytosol)
   Genes: ESNG_RS12170 or (ESNG_RS20205 and ESNG_RS20210 and ESNG_RS20200) or ESNG_RS12165

78. Ribonucleoside-Diphosphate Reductase (UDP), EC 1.17.4.1
   Reduced thioredoxin + UDP → dUDP + Water + Oxidized thioredoxin  (cytosol)
   Genes: ESNG_RS12170 or (ESNG_RS20210 and ESNG_RS20200 and ESNG_RS20205) or ESNG_RS12165

79. ribonucleoside-triphosphate reductase (ATP), EC 1.17.4.2
   ATP + Reduced thioredoxin → dATP + Water + Oxidized thioredoxin  (cytosol)
   Genes: ESNG_RS17825

80. ribonucleoside-triphosphate reductase (GTP), EC 1.17.4.2
   GTP + Reduced thioredoxin → dGTP + Water + Oxidized thioredoxin  (cytosol)
   Genes: ESNG_RS17825

81. Sulfate Adenylyltransferase, EC 2.7.7.4
   ATP + proton + sulfate → 5-adenylyl sulfate(2-) + Diphosphate  (cytosol)
   Genes: 550674.3.831_9.peg or 550674.3.832_10.peg

82. Adenylyl-Sulfate Kinase, EC 2.7.1.25
   5-adenylyl sulfate(2-) + ATP → ADP + proton + Phosphoadenosine phosphosulfate  (cytosol)
   Genes: 550674.3.830.peg

83. Thymidine Kinase (ATP:Thymidine), EC 2.7.1.145, 2.7.1.21
   ATP + Thymidine → ADP + dTMP + proton  (cytosol)
   Genes: (WP_000068076.1 or ESNG_RS01175) or WP_001173673.1

84. UMP Kinase, EC 2.7.4.14, 2.7.4.22, 2.7.4.4
   ATP + UMP ⇌ ADP + UDP  (cytosol)
   Genes: (ESNG_RS08025 or WP_001313630.1) or (WP_001295237.1 or ESNG_RS11980 or ESNG_RS14715)

85. ITPcytidine 5-phosphotransferase, EC 2.7.4.14
   Cytidine + ITP(3-) → CMP + proton + IDP(3-)  (cytosol)
   Genes: (ESNG_RS16425 or WP_000125016.1) or (WP_001361316.1 or ESNG_RS19575)

86. Nucleoside-Diphosphate Kinase (ATP:IDP), EC 2.7.4.6
   ATP + IDP(3-) ⇌ ADP + ITP(3-)  (cytosol)
   Genes: ESNG_RS10710 or WP_000963841.1

Genes: ESNG_RS17705, WP_001065683.1, ESNG_RS00675, 550674.3.3324_17.peg, ESNG_RS08025, WP_001313630.1, WP_000281696.1, ESNG_RS22800, ESNG_RS05775, ESNG_RS04530, WP_001269506.1, ESNG_RS22710, WP_000917117.1, 550674.3.830.peg, 550674.3.1999.peg, ESNG_RS13650, WP_001060233.1, ESNG_RS18760, ESNG_RS17710, ESNG_RS22700, ESNG_RS19690, WP_000207669.1, ESNG_RS23355, ESNG_RS11295, WP_001295424.1, ESNG_RS19575, WP_001361316.1, ESNG_RS16425, WP_000125016.1, ESNG_RS15190, WP_000567471.1, WP_001234777.1, ESNG_RS11300, ESNG_RS14715, ESNG_RS11980, WP_001295237.1, WP_001257007.1, ESNG_RS17270, WP_000068076.1, ESNG_RS01175, WP_001173673.1, ESNG_RS18425, WP_000224879.1, WP_000283878.1, 550674.3.4069.peg, 550674.3.2752_17.peg, ESNG_RS13490, ESNG_RS10010, ESNG_RS08040, WP_001361911.1, ESNG_RS02615, ESNG_RS19325, ESNG_RS19320, ESNG_RS19315, 550674.3.2751_19.peg, ESNG_RS10710, WP_000963841.1, 550674.3.2765_16.peg, ESNG_RS07715, ESNG_RS02860, ESNG_RS08055, ESNG_RS07720, WP_000057070.1, ESNG_RS19670, ESNG_RS11990, ESNG_RS06290, ESNG_RS12170, ESNG_RS20200, ESNG_RS20210, ESNG_RS20205, ESNG_RS12165, ESNG_RS17825, 550674.3.831_9.peg, 550674.3.832_10.peg, 550674.3.913_20.peg, ESNG_RS01295

Subsystem: Nucleotide interconversion